fatty acid biosynthesis initiation (type I) in an organism or community that the file does not name
Subsystem of B_wexlerae (DriesClose/Validation-PaRMMoSaHN), a genome-scale metabolic model of an organism or community that the file does not name. It holds 35 reactions and 12 genes.

- ATP + H2CO3 + Acetyl-CoA → Phosphate + H+ + ADP + Malonyl-CoA in the cytosol. Acetyl-CoA:carbon-dioxide ligase (ADP-forming) (EC 6.4.1.2), encoded by KMAKEL_15500 or KMAKEL_19625 or KMAKEL_21545.
- Malonyl-CoA + ACP → CoA + Malonyl-acyl-carrierprotein- in the cytosol. Malonyl-CoA:[acyl-carrier-protein] S-malonyltransferase (EC 2.3.1.39), encoded by KMAKEL_19540 or KMAKEL_20850.
- H+ + Octanoyl-ACP + Malonyl-acyl-carrierprotein- → CO2 + 3-oxodecanoyl-acp + ACP in the cytosol. Octanoyl-[acyl-carrier protein]:malonyl-[acyl-carrier-protein] C-acyltransferase (decarboxylating) (EC 2.3.1.179, 2.3.1.41), encoded by KMAKEL_15480 or KMAKEL_19550 or KMAKEL_19555 or KMAKEL_20850.
- H+ + NADPH + 3-oxodecanoyl-acp → NADP + (R)-3-Hydroxydecanoyl-[acyl-carrier protein] in the cytosol. (3R)-3-Hydroxydecanoyl-[acyl-carrier-protein]:NADP+ oxidoreductase (EC 1.1.1.100), encoded by KMAKEL_15475 or KMAKEL_20850 or KMAKEL_20910.
- (R)-3-Hydroxydecanoyl-[acyl-carrier protein] ⇌ H2O + (2E)-Decenoyl-[acp] in the cytosol. (3R)-3-Hydroxybutanoyl-[acyl-carrier-protein] hydro-lyase (EC 2.3.1.86), encoded by KMAKEL_15490 or KMAKEL_20850.
- H+ + NADH + (2E)-Decenoyl-[acp] → NAD + Decanoyl-ACP in the cytosol. Decanoyl-[acyl-carrier protein]:malonyl-CoA C-acyltransferase(decarboxylating, oxoacyl- and enoyl-reducing) (EC 1.3.1.9), encoded by KMAKEL_01520 or KMAKEL_20850.
- H+ + Decanoyl-ACP + Malonyl-acyl-carrierprotein- → CO2 + 3-oxododecanoyl-acp + ACP in the cytosol. Decanoyl-[acyl-carrier protein]:malonyl-[acyl-carrier-protein] C-acyltransferase (decarboxylating) (EC 2.3.1.179, 2.3.1.41), encoded by KMAKEL_15480 or KMAKEL_19550 or KMAKEL_19555 or KMAKEL_20850.
- NADP + D-3-Hydroxydodecanoyl-[acp] ⇌ H+ + NADPH + 3-oxododecanoyl-acp in the cytosol. (3R)-3-Hydroxydodecanoyl-[acyl-carrier-protein]:NADP+ oxidoreductase (EC 1.1.1.100), encoded by KMAKEL_15475 or KMAKEL_20850 or KMAKEL_20910.
- Acetyl-CoA + ACP ⇌ CoA + Acetyl-ACP in the cytosol. acetyl-CoA:[acyl-carrier-protein] S-acetyltransferase (EC 2.3.1.38), encoded by KMAKEL_20850.
- H+ + Malonyl-acyl-carrierprotein- + Acetyl-ACP → CO2 + Acetoacetyl-ACP + ACP in the cytosol. Acyl-[acyl-carrier-protein]:malonyl-[acyl-carrier-protein] C-acyltransferase (decarboxylating) (EC 2.3.1.179, 2.3.1.41), encoded by KMAKEL_15480 or KMAKEL_19550 or KMAKEL_19555 or KMAKEL_20850.
- NADP + (R)-3-Hydroxybutanoyl-[acyl-carrier protein] ⇌ H+ + NADPH + Acetoacetyl-ACP in the cytosol. (3R)-3-Hydroxybutanoyl-[acyl-carrier protein]:NADP+ oxidoreductase (EC 1.1.1.100), encoded by KMAKEL_15475 or KMAKEL_20850 or KMAKEL_20910.
- H+ + NADPH + (2E)-Decenoyl-[acp] → NADP + Decanoyl-ACP in the cytosol. Decanoyl-[acyl-carrier protein]:malonyl-CoA C-acyltransferase(decarboxylating, oxoacyl- and enoyl-reducing and thioester-hydrolysing) (EC 2.3.1.86, 2.3.1.85), encoded by KMAKEL_20850.
- H+ + Myristoyl-ACP + Malonyl-acyl-carrierprotein- → CO2 + 3-oxohexadecanoyl-acp + ACP in the cytosol. Tetradecanoyl-[acyl-carrier protein]:malonyl-[acyl-carrier-protein] C-acyltransferase (decarboxylating) (EC 2.3.1.179, 2.3.1.41), encoded by KMAKEL_15480 or KMAKEL_19550 or KMAKEL_19555 or KMAKEL_20850.
- NADP + R-3-hydroxypalmitoyl-acyl-carrierprotein- ⇌ H+ + NADPH + 3-oxohexadecanoyl-acp in the cytosol. (3R)-3-Hydroxypalmitoyl-[acyl-carrier-protein]:NADP+ oxidoreductase (EC 1.1.1.100), encoded by KMAKEL_15475 or KMAKEL_20850 or KMAKEL_20910.
- H+ + Dodecanoyl-ACP + Malonyl-acyl-carrierprotein- → CO2 + 3-oxotetradecanoyl-acp + ACP in the cytosol. dodecanoyl-[acyl-carrier-protein]:malonyl-[acyl-carrier-protein] C-acyltransferase (decarboxylating) (EC 2.3.1.179, 2.3.1.41), encoded by KMAKEL_15480 or KMAKEL_19550 or KMAKEL_19555 or KMAKEL_20850.
- NADP + HMA ⇌ H+ + NADPH + 3-oxotetradecanoyl-acp in the cytosol. (3R)-3-Hydroxytetradecanoyl-[acyl-carrier-protein]:NADP+ oxidoreductase (EC 1.1.1.100), encoded by KMAKEL_15475 or KMAKEL_20850 or KMAKEL_20910.
- H+ + Butyryl-ACP + Malonyl-acyl-carrierprotein- → CO2 + 3-Oxohexanoyl-[acp] + ACP in the cytosol. butyryl-[acyl-carrier protein]:malonyl-[acyl-carrier-protein] C-acyltransferase (decarboxylating) (EC 2.3.1.179, 2.3.1.41), encoded by KMAKEL_15480 or KMAKEL_19550 or KMAKEL_19555 or KMAKEL_20850.
- NADP + D-3-Hydroxyhexanoyl-[acp] ⇌ H+ + NADPH + 3-Oxohexanoyl-[acp] in the cytosol. (3R)-3-Hydroxyhexanoyl-[acyl-carrier-protein]:NADP+ oxidoreductase (EC 1.1.1.100), encoded by KMAKEL_15475 or KMAKEL_20850 or KMAKEL_20910.
- H+ + Hexanoyl-ACP + Malonyl-acyl-carrierprotein- → CO2 + 3-oxooctanoyl-acp + ACP in the cytosol. hexanoyl-[acyl-carrier protein]:malonyl-[acyl-carrier-protein] C-acyltransferase (decarboxylating) (EC 2.3.1.179, 2.3.1.41), encoded by KMAKEL_15480 or KMAKEL_19550 or KMAKEL_19555 or KMAKEL_20850.
- NADP + (R)-3-Hydroxyoctanoyl-[acyl-carrier protein] ⇌ H+ + NADPH + 3-oxooctanoyl-acp in the cytosol. (3R)-3-Hydroxyoctanoyl-[acyl-carrier-protein]:NADP+ oxidoreductase (EC 1.1.1.100), encoded by KMAKEL_15475 or KMAKEL_20850 or KMAKEL_20910.
- H+ + NADH + But-2-enoyl-[acyl-carrier protein] → NAD + Butyryl-ACP in the cytosol. Butyryl-[acyl-carrier protein]:malonyl-CoA C-acyltransferase(decarboxylating, oxoacyl- and enoyl-reducing) (EC 1.3.1.9), encoded by KMAKEL_01520 or KMAKEL_20850.
- H+ + NADH + (2E)-Dodecenoyl-[acp] → NAD + Dodecanoyl-ACP in the cytosol. Dodecanoyl-[acyl-carrier protein]:malonyl-CoA C-acyltransferase(decarboxylating, oxoacyl- and enoyl-reducing) (EC 1.3.1.9), encoded by KMAKEL_01520 or KMAKEL_20850.
- D-3-Hydroxyhexanoyl-[acp] ⇌ H2O + (2E)-Hexenoyl-[acp] in the cytosol. (3R)-3-Hydroxybutanoyl-[acyl-carrier-protein] hydro-lyase (EC 2.3.1.86), encoded by KMAKEL_15490 or KMAKEL_20850.
- H+ + NADH + (2E)-Hexenoyl-[acp] → NAD + Hexanoyl-ACP in the cytosol. Hexanoyl-[acyl-carrier protein]:malonyl-CoA C-acyltransferase(decarboxylating, oxoacyl- and enoyl-reducing) (EC 1.3.1.9), encoded by KMAKEL_01520 or KMAKEL_20850.
- H+ + NADPH + (2E)-Hexenoyl-[acp] → NADP + Hexanoyl-ACP in the cytosol. Hexanoyl-[acyl-carrier protein]:oxoacyl- and enoyl-reducing and thioester-hydrolysing) (EC 2.3.1.86, 2.3.1.85), encoded by KMAKEL_20850.
- R-3-hydroxypalmitoyl-acyl-carrierprotein- ⇌ H2O + (2E)-Hexadecenoyl-[acp] in the cytosol. (3R)-3-Hydroxypalmitoyl-[acyl-carrier-protein] hydro-lyase (EC 2.3.1.86), encoded by KMAKEL_15490 or KMAKEL_20850.
- H+ + NADH + (2E)-Hexadecenoyl-[acp] → NAD + hexadecanoyl-acp in the cytosol. Hexadecanoyl-[acyl-carrier protein]:malonyl-CoA C-acyltransferase(decarboxylating, oxoacyl- and enoyl-reducing) (EC 1.3.1.9), encoded by KMAKEL_01520 or KMAKEL_20850.
- H+ + NADPH + (2E)-Hexadecenoyl-[acp] → NADP + hexadecanoyl-acp in the cytosol. Hexadecanoyl-[acyl-carrier protein:malonyl-CoA C-acyltransferase(decarboxylating, oxoacyl- and enoyl-reducing and thioester-hydrolysing) (EC 2.3.1.86, 2.3.1.85), encoded by KMAKEL_20850.
- (R)-3-Hydroxyoctanoyl-[acyl-carrier protein] → H2O + (2E)-Octenoyl-[acp] in the cytosol. (3R)-3-Hydroxybutanoyl-[acyl-carrier-protein] hydro-lyase (EC 2.3.1.86), encoded by KMAKEL_15490 or KMAKEL_20850.
- H+ + NADH + (2E)-Octenoyl-[acp] → NAD + Octanoyl-ACP in the cytosol. Octanoyl-[acyl-carrier protein]:malonyl-CoA C-acyltransferase(decarboxylating, oxoacyl- and enoyl-reducing) (EC 1.3.1.9), encoded by KMAKEL_01520 or KMAKEL_20850.
- H+ + NADPH + (2E)-Octenoyl-[acp] → NADP + Octanoyl-ACP in the cytosol. Octanoyl-[acyl-carrier protein]:malonyl-CoA C-acyltransferase(decarboxylating, oxoacyl- and enoyl-reducing and thioester-hydrolysing) (EC 2.3.1.86, 2.3.1.85), encoded by KMAKEL_20850.
- HMA ⇌ H2O + (2E)-Tetradecenoyl-[acp] in the cytosol. (3R)-3-Hydroxypalmitoyl-[acyl-carrier-protein] hydro-lyase (EC 2.3.1.86), encoded by KMAKEL_15490 or KMAKEL_20850.
- H+ + NADH + (2E)-Tetradecenoyl-[acp] → NAD + Myristoyl-ACP in the cytosol. Tetradecanoyl-[acyl-carrier protein]:malonyl-CoA C-acyltransferase(decarboxylating, oxoacyl- and enoyl-reducing) (EC 1.3.1.9), encoded by KMAKEL_01520 or KMAKEL_20850.
- H+ + NADPH + (2E)-Tetradecenoyl-[acp] → NADP + Myristoyl-ACP in the cytosol. Tetradecanoyl-[acyl-carrier protein]:malonyl-CoA C-acyltransferase(decarboxylating, oxoacyl- and enoyl-reducing and thioester-hydrolysing) (EC 2.3.1.86, 2.3.1.85), encoded by KMAKEL_20850.
- H+ + NADPH + (2E)-Dodecenoyl-[acp] → NADP + Dodecanoyl-ACP in the cytosol. Dodecanoyl-[acyl-carrier protein]: malonyl-CoA C-acyltransferase(decarboxylating, oxoacyl- and enoyl-reducing and thioester-hydrolysing) (EC 2.3.1.86, 2.3.1.85), encoded by KMAKEL_20850.